Steroid biosynthesis in Pseudomonas putida KT2440
Subsystem of MD1_refined (SystemsBioinformatics/pub-data), a genome-scale metabolic model of Pseudomonas putida KT2440. It holds 10 reactions and 9 genes.

reaction | equation | compartment | EC | gene rule | PMID
1-deoxy-D-xylulose 5-phosphate synthase | Glyceraldehyde 3-phosphate + H+ + Pyruvate => CO2 + 1-deoxy-D-xylulose 5-phosphate | cytosol | 2.2.1.7 | PP_0527 | -
1-deoxy-D-xylulose reductoisomerase | 1-deoxy-D-xylulose 5-phosphate + H+ + Nicotinamide adenine dinucleotide phosphate - reduced => 2-C-methyl-D-erythritol 4-phosphate + Nicotinamide adenine dinucleotide phosphate | cytosol | 1.1.1.267 | PP_1597 | -
2-C-methyl-D-erythritol 4-phosphate cytidylyltransferase | 2-C-methyl-D-erythritol 4-phosphate + CTP + H+ => 4-(cytidine 5'-diphospho)-2-C-methyl-D-erythritol + Diphosphate | cytosol | 2.7.7.60 | PP_1614 | -
4-(cytidine 5'-diphospho)-2-C-methyl-D-erythritol kinase | 4-(cytidine 5'-diphospho)-2-C-methyl-D-erythritol + ATP => 2-phospho-4-(cytidine 5'-diphospho)-2-C-methyl-D-erythritol + ADP + H+ | cytosol | 2.7.1.148 | PP_0723 | -
2-C-methyl-D-erythritol 2,4-cyclodiphosphate synthase | 2-phospho-4-(cytidine 5'-diphospho)-2-C-methyl-D-erythritol => 2-C-methyl-D-erythritol 2,4-cyclodiphosphate + CMP | cytosol | 4.6.1.12 | PP_1618 | -
2C-methyl-D-erythritol 2,4 cyclodiphosphate dehydratase | 2-C-methyl-D-erythritol 2,4-cyclodiphosphate + H+ => 1-hydroxy-2-methyl-2-(E)-butenyl 4-diphosphate + H2O | cytosol | - | PP_0853 | -
1-hydroxy-2-methyl-2-(E)-butenyl 4-diphosphate reductase (ipdp) | 1-hydroxy-2-methyl-2-(E)-butenyl 4-diphosphate + H+ + Nicotinamide adenine dinucleotide - reduced => H2O + Isopentenyl diphosphate + Nicotinamide adenine dinucleotide | cytosol | 1.17.1.2 | PP_0606 | -
Dimethylallyltranstransferase | Dimethylallyl diphosphate + Isopentenyl diphosphate => Geranyl diphosphate + Diphosphate | cytosol | 2.5.1.1 | PP_0528 | -
Geranyltranstransferase | Geranyl diphosphate + Isopentenyl diphosphate => Farnesyl diphosphate + Diphosphate | cytosol | 2.5.1.10 | PP_0528 | -
Isopentenyl-diphosphate D-isomerase | Isopentenyl diphosphate <=> Dimethylallyl diphosphate | cytosol | 5.3.3.2 | PP_0565 | -

Genes: PP_0723, PP_0528, PP_1597, PP_0527, PP_0565, PP_0606, PP_0853, PP_1618, PP_1614